One subsystem of AGORA 1.03 Bifidobacterium longum infantis ATCC 15697, a genome-scale metabolic model of Bifidobacterium longum infantis ATCC 15697: 12 reactions and 5 genes.

reaction | equation | compartment | EC | gene rule | PMID
arabinotriose arabinosidase | Arabinotriose + 2 H2O → 3 L-arabinose | extracellular space | - | 391904.5.peg.2002 | -
Arabinogalactan degradation by beta-galactosidase, endo-arabinofuranosidase and beta-glucuronidase, extracellular/periplasmatic | Larch arabinogalactan, gal/ara 6:1, small amount of glcur, MW ~ 116000 + 659 H2O → 92 L-arabinose + 552 D-Galactose + 15 D-glucuronate + 15 H+ | extracellular space | - | - | -
Inulin degradation by beta-2->1-fructanase | 29 H2O + Chicory inulin, 30 monosaccharide units (29 fru, 1 glc) on average → 29 D-Fructose + D-glucose | cytosol | - | - | -
Beta-2-1 fructan degradation, extracellular | 2 H2O + Kestose (2 fru, 1 glc inulin-type fructo-oligosaccharide) → 2 D-Fructose + D-glucose | extracellular space | - | - | -
Beta-2-1 fructan degradation, extracellular | 4 H2O + Kestopentaose (4 fru, 1 glc inulin-type fructo-oligosaccharide) → 4 D-Fructose + D-glucose | extracellular space | - | - | -
Beta-2-1 fructan degradation, extracellular | 3 H2O + Kestotetraose (3 fru, 1 glc inulin-type fructo-oligosaccharide) → 3 D-Fructose + D-glucose | extracellular space | - | - | -
Alpha-galactosidase (EC 3.2.1.22) | H2O + mannotriose (beta-1,4) ⇌ D-Galactose + Melibiose | cytosol | - | 391904.5.peg.2471 | -
a-galactosidase (stachyose) | H2O + Stachyose ⇌ D-Galactose + Raffinose | cytosol | - | 391904.5.peg.2471 | -
Raffinose galactohydrolase | H2O + Raffinose → D-Galactose + Sucrose | cytosol | 3.2.1, 3.2.1.22 | 391904.5.peg.2471 | -
sucrose hydrolyzing enzyme | H2O + Sucrose → D-Fructose + D-glucose | cytosol | 2.4.1.10, 2.4.1.4, 2.4.1.9 | 391904.5.peg.2466 | -
raffinose hydrolyzing enzyme | H2O + Raffinose → D-Fructose + Melibiose | cytosol | 3.2.1.26 | 391904.5.peg.2073 or 391904.5.peg.787 | -
a-galactosidase (melibiose) | H2O + Melibiose → D-Galactose + D-glucose | cytosol | 3.2.1.22 | 391904.5.peg.2471 | -

Subsystem: Plant polysaccharide degradation